Pathway: Carbon metabolism - Phycisphaera mikurensis
KEGG pathway phm01200
Organism: Phycisphaera mikurensis (Prokaryotes > Bacteria > Planctomycetota > Phycisphaera)
The steps and any description are KEGG's general ones. This genome's genes are matched to them by orthology.
Class: Pathway map

Carbon metabolism is the most basic aspect of life. This map presents an overall view of central carbon metabolism, where the number of carbons is shown for each compound denoted by a circle, excluding a cofactor (CoA, CoM, THF, or THMPT) that is replaced by an asterisk. The map contains carbon utilization pathways of glycolysis (map00010), pentose phosphate pathway (map00030), and citrate cycle (map00020), and six known carbon fixation pathways (map00710 and map00720) as well as some pathways of methane metabolism (map00680). The six carbon fixation pathways are: (1) reductive pentose phosphate cycle (Calvin cycle) in plants and cyanobacteria that perform oxygenic photosynthesis, (2) reductive citrate cycle in photosynthetic green sulfur bacteria and some chemolithoautotrophs, (3) 3-hydroxypropionate bi-cycle in photosynthetic green nonsulfur bacteria, two variants of 4-hydroxybutyrate pathways in Crenarchaeota called (4) hydroxypropionate-hydroxybutyrate cycle and (5) dicarboxylate-hydroxybutyrate cycle, and (6) reductive acetyl-CoA pathway in methanogenic bacteria.

Pentose phosphate pathway (Pentose phosphate cycle) (module M00004, complete in this genome):
Step 1: beta-D-Glucose 6-phosphate => D-Glucono-1,5-lactone 6-phosphate. beta-D-Glucose 6-phosphate + NADP+ <=> D-Glucono-1,5-lactone 6-phosphate + NADPH + H+ (R02736, EC 1.1.1.363, 1.1.1.49). Catalysed by glucose-6-phosphate 1-dehydrogenase: zwf (PSMK_24920). Alternatively: beta-D-Glucose 6-phosphate + NAD+ <=> D-Glucono-1,5-lactone 6-phosphate + NADH + H+ (R10907, EC 1.1.1.363). Catalysed by glucose-6-phosphate 1-dehydrogenase: zwf.
Step 2: D-Glucono-1,5-lactone 6-phosphate => 6-Phospho-D-gluconate. D-Glucono-1,5-lactone 6-phosphate + H2O <=> 6-Phospho-D-gluconate (R02035, EC 3.1.1.31). Catalysed by 6-phosphogluconolactonase: pgl (PSMK_24880); 6-phosphogluconolactonase: PSMK_27830.
Step 3: 6-Phospho-D-gluconate => D-Ribulose 5-phosphate. 6-Phospho-D-gluconate + NADP+ <=> D-Ribulose 5-phosphate + CO2 + NADPH + H+ (R01528, EC 1.1.1.44). Catalysed by 6-phosphogluconate dehydrogenase: gnd (PSMK_14080). Alternatively: 6-Phospho-D-gluconate + NAD+ <=> D-Ribulose 5-phosphate + CO2 + NADH + H+ (R10221, EC 1.1.1.343). Catalysed by 6-phosphogluconate dehydrogenase: gnd.
Step 4: D-Ribulose 5-phosphate <=> D-Xylulose 5-phosphate (R01529, EC 5.1.3.1). Catalysed by ribulose-phosphate 3-epimerase: rpe (PSMK_28270).
Step 5: From the product of step 3: D-Ribulose 5-phosphate <=> D-Ribose 5-phosphate. D-Ribose 5-phosphate <=> D-Ribulose 5-phosphate (R01056, EC 5.3.1.6). Catalysed by ribose 5-phosphate isomerase B: rpiB (PSMK_22910), rpiB (PSMK_26510).
Step 6: D-Ribose 5-phosphate + D-Xylulose 5-phosphate <=> Sedoheptulose 7-phosphate + D-Glyceraldehyde 3-phosphate. Sedoheptulose 7-phosphate + D-Glyceraldehyde 3-phosphate <=> D-Ribose 5-phosphate + D-Xylulose 5-phosphate (R01641, EC 2.2.1.1). Catalysed by transketolase: tkt (PSMK_18920).
Step 7: Sedoheptulose 7-phosphate + D-Glyceraldehyde 3-phosphate <=> D-Erythrose 4-phosphate + D-Fructose 6-phosphate (R08575, EC 2.2.1.2). Catalysed by transaldolase: tal (PSMK_20460).
Step 8: D-Erythrose 4-phosphate + D-Xylulose 5-phosphate <=> D-Fructose 6-phosphate + D-Glyceraldehyde 3-phosphate. D-Fructose 6-phosphate + D-Glyceraldehyde 3-phosphate <=> D-Erythrose 4-phosphate + D-Xylulose 5-phosphate (R01067, EC 2.2.1.1). Catalysed by transketolase: tkt.
Step 9: D-Fructose 6-phosphate <=> alpha-D-Glucose 6-phosphate. alpha-D-Glucose 6-phosphate <=> D-Fructose 6-phosphate (R13199, EC 5.3.1.9). Catalysed by glucose-6-phosphate isomerase: pgi (PSMK_27490).
Step 10: alpha-D-Glucose 6-phosphate <=> beta-D-Glucose 6-phosphate (R02739, EC 5.3.1.9). Catalysed by glucose-6-phosphate isomerase: pgi.

Glycolysis (Embden-Meyerhof pathway), glucose => pyruvate (module M00001, complete in this genome):
Step 1: alpha-D-Glucose => alpha-D-Glucose 6-phosphate. ATP + alpha-D-Glucose <=> ADP + alpha-D-Glucose 6-phosphate (R01786, EC 2.7.1.2). Catalysed by glucokinase: glk (PSMK_28480).
Step 2: alpha-D-Glucose 6-phosphate <=> D-Fructose 6-phosphate. Reaction R13199 (pgi), as in step 9 of module M00004.
Step 3: D-Fructose 6-phosphate => D-Fructose 1,6-bisphosphate. ATP + D-Fructose 6-phosphate <=> ADP + D-Fructose 1,6-bisphosphate (R00756, EC 2.7.1.11). Catalysed by ATP-dependent phosphofructokinase / diphosphate-dependent phosphofructokinase: PSMK_31710.
Step 4: D-Fructose 1,6-bisphosphate <=> Glycerone phosphate + D-Glyceraldehyde 3-phosphate (R01068, EC 4.1.2.13). Catalysed by fructose-bisphosphate aldolase, class II: fbaA (PSMK_29360).
Step 5: Glycerone phosphate <=> D-Glyceraldehyde 3-phosphate. D-Glyceraldehyde 3-phosphate <=> Glycerone phosphate (R01015, EC 5.3.1.1). Catalysed by triosephosphate isomerase (TIM): tpiA (PSMK_05150).
Step 6: D-Glyceraldehyde 3-phosphate <=> 3-Phospho-D-glyceroyl phosphate. D-Glyceraldehyde 3-phosphate + Orthophosphate + NAD+ <=> 3-Phospho-D-glyceroyl phosphate + NADH + H+ (R01061, EC 1.2.1.12). Catalysed by glyceraldehyde 3-phosphate dehydrogenase (phosphorylating): gap (PSMK_19230).
Step 7: 3-Phospho-D-glyceroyl phosphate <=> 3-Phospho-D-glycerate. ATP + 3-Phospho-D-glycerate <=> ADP + 3-Phospho-D-glyceroyl phosphate (R01512, EC 2.7.2.3). Catalysed by phosphoglycerate kinase: pgk (PSMK_12530).
Step 8: 3-Phospho-D-glycerate <=> 2-Phospho-D-glycerate. 2-Phospho-D-glycerate <=> 3-Phospho-D-glycerate (R01518, EC 5.4.2.12). Catalysed by 2,3-bisphosphoglycerate-independent phosphoglycerate mutase: gpmI (PSMK_15050); 2,3-bisphosphoglycerate-independent phosphoglycerate mutase: PSMK_13610.
Step 9: 2-Phospho-D-glycerate <=> Phosphoenolpyruvate. 2-Phospho-D-glycerate <=> Phosphoenolpyruvate + H2O (R00658, EC 4.2.1.11). Catalysed by enolase 1/2/3: eno (PSMK_22990).
Step 10: Phosphoenolpyruvate => Pyruvate. ATP + Pyruvate <=> ADP + Phosphoenolpyruvate (R00200, EC 2.7.1.40). Catalysed by pyruvate kinase: pyk (PSMK_25520).

Citrate cycle (TCA cycle, Krebs cycle) (module M00009, complete in this genome):
Step 1: Acetyl-CoA + Oxaloacetate <=> Citrate. Citrate + CoA <=> Acetyl-CoA + H2O + Oxaloacetate (R00351, EC 2.3.3.1). Catalysed by citrate synthase: gltA (PSMK_08260).
Step 2: Citrate => Isocitrate. Citrate <=> cis-Aconitate + H2O (R01325, EC 4.2.1.3). Catalysed by aconitate hydratase: acnA (PSMK_18670). Then: Isocitrate <=> cis-Aconitate + H2O (R01900, EC 4.2.1.3). Catalysed by aconitate hydratase: acnA. Alternatively: Citrate <=> Isocitrate (R01324, EC 4.2.1.3). Catalysed by aconitate hydratase: acnA.
Step 3: Isocitrate => 2-Oxoglutarate. Isocitrate + NADP+ <=> Oxalosuccinate + NADPH + H+ (R01899, EC 1.1.1.42). Catalysed by isocitrate dehydrogenase: icd (PSMK_13790), icd (PSMK_31520). Then: Oxalosuccinate <=> 2-Oxoglutarate + CO2 (R00268, EC 1.1.1.42). Catalysed by isocitrate dehydrogenase: icd. Alternatively: Isocitrate + NADP+ <=> 2-Oxoglutarate + CO2 + NADPH + H+ (R00267, EC 1.1.1.42). Catalysed by isocitrate dehydrogenase: icd.
Step 4: 2-Oxoglutarate + Enzyme N6-(lipoyl)lysine => [Dihydrolipoyllysine-residue succinyltransferase] S-succinyldihydrolipoyllysine. 2-Oxoglutarate + Thiamin diphosphate <=> 3-Carboxy-1-hydroxypropyl-ThPP + CO2 (R00621, EC 1.2.4.2). Catalysed by 2-oxoglutarate dehydrogenase E1 component: sucA (PSMK_03390). Then: 3-Carboxy-1-hydroxypropyl-ThPP + Enzyme N6-(lipoyl)lysine <=> [Dihydrolipoyllysine-residue succinyltransferase] S-succinyldihydrolipoyllysine + Thiamin diphosphate (R03316, EC 1.2.4.2). Catalysed by 2-oxoglutarate dehydrogenase E1 component: sucA. Alternatively: 2-Oxoglutarate + Enzyme N6-(lipoyl)lysine <=> [Dihydrolipoyllysine-residue succinyltransferase] S-succinyldihydrolipoyllysine + CO2 (R01700, EC 1.2.4.2). Catalysed by 2-oxoglutarate dehydrogenase E1 component: sucA.
Step 5: [Dihydrolipoyllysine-residue succinyltransferase] S-succinyldihydrolipoyllysine => Succinyl-CoA + Enzyme N6-(dihydrolipoyl)lysine. Succinyl-CoA + Enzyme N6-(dihydrolipoyl)lysine <=> CoA + [Dihydrolipoyllysine-residue succinyltransferase] S-succinyldihydrolipoyllysine (R02570, EC 2.3.1.61). Catalysed by 2-oxoglutarate dehydrogenase E2 component (dihydrolipoamide succinyltransferase): sucB (PSMK_31640).
Step 6: Enzyme N6-(dihydrolipoyl)lysine => Enzyme N6-(lipoyl)lysine. Enzyme N6-(dihydrolipoyl)lysine + NAD+ <=> Enzyme N6-(lipoyl)lysine + NADH + H+ (R07618, EC 1.8.1.4). Catalysed by dihydrolipoyl dehydrogenase: lpd (PSMK_03020), lpd (PSMK_08090).
* Alternative to steps 4-5: 2-Oxoglutarate <=> Succinyl-CoA. 2 Reduced ferredoxin + Succinyl-CoA + CO2 + 2 H+ <=> 2 Oxidized ferredoxin + 2-Oxoglutarate + CoA (R01197, EC 1.2.7.11, 1.2.7.3). Catalysed by 2-oxoglutarate/2-oxoacid ferredoxin oxidoreductase subunit alpha: PSMK_18610; 2-oxoglutarate/2-oxoacid ferredoxin oxidoreductase subunit beta: PSMK_18090.
Step 7: Succinyl-CoA <=> Succinate. ATP + Succinate + CoA <=> ADP + Orthophosphate + Succinyl-CoA (R00405, EC 6.2.1.5). Catalysed by succinyl-CoA synthetase alpha subunit: sucD (PSMK_22870); succinyl-CoA synthetase beta subunit: sucC (PSMK_22310).
Step 8: Succinate <=> Fumarate. Quinone + Succinate <=> Hydroquinone + Fumarate (R02164, EC 1.3.5.1). Catalysed by succinate dehydrogenase flavoprotein subunit: sdhA (PSMK_21110); succinate dehydrogenase iron-sulfur subunit: sdhB (PSMK_15250); succinate dehydrogenase cytochrome b subunit: sdhC (PSMK_21100).
Step 9: Fumarate <=> (S)-Malate. (S)-Malate <=> Fumarate + H2O (R01082, EC 4.2.1.2). Catalysed by fumarate hydratase, class II: fumC (PSMK_15330).
Step 10: (S)-Malate <=> Oxaloacetate. (S)-Malate + NAD+ <=> Oxaloacetate + NADH + H+ (R00342, EC 1.1.1.37). Catalysed by malate dehydrogenase: mdh (PSMK_18250).

Glycine cleavage system (module M00621, complete in this genome):
Step 1: Glycine + Lipoylprotein <=> [Protein]-S8-aminomethyldihydrolipoyllysine + CO2 (R03425, EC 1.4.4.2). Catalysed by glycine cleavage system P protein (glycine dehydrogenase): gcvP (PSMK_23660).
Step 2: [Protein]-S8-aminomethyldihydrolipoyllysine + Tetrahydrofolate <=> Dihydrolipoylprotein + 5,10-Methylenetetrahydrofolate + Ammonia (R04125, EC 2.1.2.10). Catalysed by glycine cleavage system T protein (aminomethyltransferase): gcvT (PSMK_21250).
Step 3: Dihydrolipoylprotein => Lipoylprotein. Dihydrolipoylprotein + NAD+ <=> Lipoylprotein + NADH + H+ (R03815, EC 1.8.1.4). Catalysed by dihydrolipoyl dehydrogenase: lpd.
Step 4: From the substrate of step 2: Glycine + Tetrahydrofolate => Ammonia + 5,10-Methylenetetrahydrofolate. Glycine + Tetrahydrofolate + NAD+ <=> 5,10-Methylenetetrahydrofolate + Ammonia + CO2 + NADH + H+ (R01221, EC 1.4.1.27). Catalysed by glycine cleavage system P protein (glycine dehydrogenase): gcvP; dihydrolipoyl dehydrogenase: lpd; glycine cleavage system T protein (aminomethyltransferase): gcvT; glycine cleavage system H protein: gcvH (PSMK_31080).

Cysteine biosynthesis, serine => cysteine (module M00021, complete in this genome):
Step 1: L-Serine => O-Acetyl-L-serine. L-Serine + Acetyl-CoA <=> O-Acetyl-L-serine + CoA (R00586, EC 2.3.1.30). Catalysed by serine O-acetyltransferase: PSMK_04010, cysE (PSMK_17640).
Step 2: O-Acetyl-L-serine + Hydrogen sulfide => L-Cysteine. O-Acetyl-L-serine + Hydrogen sulfide <=> L-Cysteine + Acetate (R00897, EC 2.5.1.47). Catalysed by cysteine synthase: cysK (PSMK_02150).

Reductive pentose phosphate cycle (Calvin cycle) (module M00165, partly present):
Step 1: CO2 + D-Ribulose 1,5-bisphosphate => 3-Phospho-D-glycerate. Reaction R00024. No gene is listed for this step.
Step 2: 3-Phospho-D-glycerate <=> 3-Phospho-D-glyceroyl phosphate. Reaction R01512 (pgk), as in step 7 of module M00001.
Step 3: 3-Phospho-D-glyceroyl phosphate <=> D-Glyceraldehyde 3-phosphate. Reaction R01061 (gap), as in step 6 of module M00001.
Step 4: D-Glyceraldehyde 3-phosphate <=> Glycerone phosphate. Reaction R01015 (tpiA), as in step 5 of module M00001.
Step 5: D-Glyceraldehyde 3-phosphate + Glycerone phosphate <=> D-Fructose 1,6-bisphosphate. Reaction R01068 (fbaA), as in step 4 of module M00001.
Step 6: D-Fructose 1,6-bisphosphate => D-Fructose 6-phosphate. D-Fructose 1,6-bisphosphate + H2O <=> D-Fructose 6-phosphate + Orthophosphate (R00762, EC 3.1.3.11). Catalysed by fructose-1,6-bisphosphatase I: fbp (PSMK_06290).
Step 7: D-Fructose 6-phosphate + D-Glyceraldehyde 3-phosphate <=> D-Erythrose 4-phosphate + D-Xylulose 5-phosphate. Reaction R01067 (tkt), as in step 8 of module M00004.
Step 8: D-Erythrose 4-phosphate + Glycerone phosphate => Sedoheptulose 1,7-bisphosphate. Sedoheptulose 1,7-bisphosphate <=> Glycerone phosphate + D-Erythrose 4-phosphate (R01829, EC 4.1.2.13). Catalysed by fructose-bisphosphate aldolase, class II: fbaA.
Step 9: From the product of step 7: D-Erythrose 4-phosphate + D-Fructose 6-phosphate <=> Sedoheptulose 7-phosphate + D-Glyceraldehyde 3-phosphate. Reaction R08575 (tal), as in step 7 of module M00004.
Step 10: From the product of step 8: Sedoheptulose 1,7-bisphosphate => Sedoheptulose 7-phosphate. Reaction R01845. No gene is listed for this step.
Step 11: Sedoheptulose 7-phosphate + D-Glyceraldehyde 3-phosphate <=> D-Ribose 5-phosphate + D-Xylulose 5-phosphate. Reaction R01641 (tkt), as in step 6 of module M00004.
Step 12: D-Ribose 5-phosphate <=> D-Ribulose 5-phosphate. Reaction R01056 (rpiB), as in step 5 of module M00004.
Step 13: From the product of step 11: D-Xylulose 5-phosphate <=> D-Ribulose 5-phosphate. Reaction R01529 (rpe), as in step 4 of module M00004.
Step 14: D-Ribulose 5-phosphate => D-Ribulose 1,5-bisphosphate. Reaction R01523. No gene is listed for this step.

Reductive citrate cycle (Arnon-Buchanan cycle) (module M00173, partly present):
Step 1: Acetyl-CoA <=> Pyruvate. 2 Reduced ferredoxin + Acetyl-CoA + CO2 + 2 H+ <=> 2 Oxidized ferredoxin + Pyruvate + CoA (R01196, EC 1.2.7.11). Catalysed by 2-oxoglutarate/2-oxoacid ferredoxin oxidoreductase subunit alpha: PSMK_18610; 2-oxoglutarate/2-oxoacid ferredoxin oxidoreductase subunit beta: PSMK_18090.
Step 2: Pyruvate => Phosphoenolpyruvate. ATP + Pyruvate + Orthophosphate <=> AMP + Phosphoenolpyruvate + Diphosphate (R00206, EC 2.7.9.1). Catalysed by pyruvate, orthophosphate dikinase: ppdK (PSMK_09590).
Step 3: Phosphoenolpyruvate => Oxaloacetate. Orthophosphate + Oxaloacetate <=> H2O + Phosphoenolpyruvate + CO2 (R00345, EC 4.1.1.31). Catalysed by phosphoenolpyruvate carboxylase: ppc (PSMK_06220).
* Alternative to steps 2-3: Pyruvate => Oxaloacetate. ATP + Pyruvate + HCO3- <=> ADP + Orthophosphate + Oxaloacetate (R00344, EC 6.4.1.1). Catalysed by pyruvate carboxylase subunit B: PSMK_15670.
Step 4: Oxaloacetate <=> (S)-Malate. Reaction R00342 (mdh), as in step 10 of module M00009.
Step 5: (S)-Malate <=> Fumarate. Reaction R01082 (fumC), as in step 9 of module M00009.
Step 6: Fumarate <=> Succinate. Reaction R02164 (sdhA, sdhB, sdhC), as in step 8 of module M00009.
Step 7: Succinate <=> Succinyl-CoA. Reaction R00405 (sucD, sucC), as in step 7 of module M00009.
Step 8: Succinyl-CoA <=> 2-Oxoglutarate. Reaction R01197 (PSMK_18610, PSMK_18090), as in the alternative to steps 4-5 of module M00009.
Step 9: 2-Oxoglutarate <=> Isocitrate. Reaction R00267 (icd), as in step 3 of module M00009.
Step 10: Isocitrate => cis-Aconitate. Reaction R01900 (acnA), as in step 2 of module M00009.
Step 11: cis-Aconitate => Citrate. Reaction R01325 (acnA), as in step 2 of module M00009.
Step 12: Citrate => (3S)-Citryl-CoA. Reaction R01322. No gene is listed for this step.
Step 13: (3S)-Citryl-CoA => Oxaloacetate + Acetyl-CoA. Reaction R00354. No gene is listed for this step.

Formaldehyde assimilation, serine pathway (module M00346, partly present):
Step 1: Glycine => L-Serine. 5,10-Methylenetetrahydrofolate + Glycine + H2O <=> Tetrahydrofolate + L-Serine (R00945, EC 2.1.2.1). Catalysed by glycine hydroxymethyltransferase: glyA (PSMK_03930).
Step 2: L-Serine => Hydroxypyruvate. L-Serine + Glyoxylate <=> Hydroxypyruvate + Glycine (R00588, EC 2.6.1.45). Catalysed by alanine-glyoxylate transaminase / serine-glyoxylate transaminase / serine-pyruvate transaminase: PSMK_30680.
Step 3: Hydroxypyruvate => D-Glycerate. D-Glycerate + NAD+ <=> Hydroxypyruvate + NADH + H+ (R01388, EC 1.1.1.29). Catalysed by glycerate dehydrogenase: hprA (PSMK_26500).
Step 4: D-Glycerate => 2-Phospho-D-glycerate. Reaction R08572. No gene is listed for this step.
Step 5: 2-Phospho-D-glycerate <=> Phosphoenolpyruvate. Reaction R00658 (eno), as in step 9 of module M00001.
Step 6: Phosphoenolpyruvate => Oxaloacetate. Reaction R00345 (ppc), as in step 3 of module M00173.
Step 7: Oxaloacetate <=> (S)-Malate. Reaction R00342 (mdh), as in step 10 of module M00009.
Step 8: (S)-Malate => L-Malyl-CoA. Reaction R01256. No gene is listed for this step.
Step 9: L-Malyl-CoA <=> Glyoxylate. Reaction R00473. No gene is listed for this step.
Step 10: Glyoxylate => Glycine. Reaction R00588 (PSMK_30680), as in step 2 of module M00346.

Semi-phosphorylative Entner-Doudoroff pathway, gluconate => glycerate-3P (module M00308, partly present):
Step 1: D-Gluconic acid => 2-Dehydro-3-deoxy-D-gluconate. Reaction R01538. No gene is listed for this step.
Step 2: 2-Dehydro-3-deoxy-D-gluconate => 2-Dehydro-3-deoxy-6-phospho-D-gluconate. ATP + 2-Dehydro-3-deoxy-D-gluconate <=> ADP + 2-Dehydro-3-deoxy-6-phospho-D-gluconate (R01541, EC 2.7.1.45). Catalysed by 2-dehydro-3-deoxygluconokinase: PSMK_27870.
Step 3: 2-Dehydro-3-deoxy-6-phospho-D-gluconate <=> D-Glyceraldehyde 3-phosphate + Pyruvate (R05605, EC 4.1.2.14). Catalysed by 2-dehydro-3-deoxyphosphogluconate aldolase / (4S)-4-hydroxy-2-oxoglutarate aldolase: eda (PSMK_27860).
Step 4: D-Glyceraldehyde 3-phosphate <=> 3-Phospho-D-glyceroyl phosphate. Reaction R01061 (gap), as in step 6 of module M00001.
Step 5: 3-Phospho-D-glyceroyl phosphate <=> 3-Phospho-D-glycerate. Reaction R01512 (pgk), as in step 7 of module M00001.

Serine biosynthesis, glycerate-3P => serine (module M00020, partly present):
Step 1: 3-Phospho-D-glycerate => 3-Phosphonooxypyruvate. 3-Phospho-D-glycerate + NAD+ <=> 3-Phosphonooxypyruvate + NADH + H+ (R01513, EC 1.1.1.95). Catalysed by D-3-phosphoglycerate dehydrogenase / 2-oxoglutarate reductase: serA (PSMK_05920).
Step 2: 3-Phosphonooxypyruvate => O-Phospho-L-serine. O-Phospho-L-serine + 2-Oxoglutarate <=> 3-Phosphonooxypyruvate + L-Glutamate (R04173, EC 2.6.1.52). Catalysed by phosphoserine aminotransferase: serC (PSMK_19300).
Step 3: O-Phospho-L-serine => L-Serine. Reaction R00582. No gene is listed for this step.

Further reactions:
* Acetyl-CoA => Malonyl-CoA. ATP + Acetyl-CoA + HCO3- <=> ADP + Orthophosphate + Malonyl-CoA (R00742, EC 6.4.1.2). Catalysed by acetyl-CoA carboxylase, biotin carboxylase subunit: accC (PSMK_21030); acetyl-CoA carboxylase carboxyl transferase subunit alpha: accA (PSMK_05800); acetyl-CoA carboxylase carboxyl transferase subunit beta: accD (PSMK_10710); acetyl-CoA carboxylase biotin carboxyl carrier protein: accB (PSMK_21040).
* Glyoxylate + L-Glutamate => 2-Oxoglutarate + Glycine. Glycine + 2-Oxoglutarate <=> Glyoxylate + L-Glutamate (R00372, EC 2.6.1.44). Catalysed by alanine-glyoxylate transaminase / serine-glyoxylate transaminase / serine-pyruvate transaminase: PSMK_30680.
* Glyoxylate => Glycine. L-Alanine + Glyoxylate <=> Pyruvate + Glycine (R00369, EC 2.6.1.44). Catalysed by alanine-glyoxylate transaminase / serine-glyoxylate transaminase / serine-pyruvate transaminase: PSMK_30680.
* Acetate => Acetyl-CoA. ATP + Acetate + CoA <=> AMP + Diphosphate + Acetyl-CoA (R00235, EC 6.2.1.1). Catalysed by acetyl-CoA synthetase: acsA (PSMK_22510).
* 10-Formyltetrahydrofolate => 5,10-Methenyltetrahydrofolate. 5,10-Methenyltetrahydrofolate + H2O <=> 10-Formyltetrahydrofolate + H+ (R01655, EC 3.5.4.9). Catalysed by methylenetetrahydrofolate dehydrogenase (NADP+) / methenyltetrahydrofolate cyclohydrolase: folD (PSMK_15340).
* 5,10-Methenyltetrahydrofolate => 5,10-Methylenetetrahydrofolate. 5,10-Methylenetetrahydrofolate + NADP+ <=> 5,10-Methenyltetrahydrofolate + NADPH (R01220, EC 1.5.1.5). Catalysed by methylenetetrahydrofolate dehydrogenase (NADP+) / methenyltetrahydrofolate cyclohydrolase: folD.
* 5,10-Methylenetetrahydrofolate => 5-Methyltetrahydrofolate. 5-Methyltetrahydrofolate + NAD+ <=> 5,10-Methylenetetrahydrofolate + NADH + H+ (R07168, EC 1.5.1.54). Catalysed by methylenetetrahydrofolate reductase (NADH): metF (PSMK_13730).
* Oxaloacetate => Phosphoenolpyruvate. ATP + Oxaloacetate <=> ADP + Phosphoenolpyruvate + CO2 (R00341, EC 4.1.1.49). Catalysed by phosphoenolpyruvate carboxykinase (ATP): pckA (PSMK_26370).
* D-Ribose 5-phosphate <=> 5-Phospho-alpha-D-ribose 1-diphosphate. ATP + D-Ribose 5-phosphate <=> AMP + 5-Phospho-alpha-D-ribose 1-diphosphate (R01049, EC 2.7.6.1). Catalysed by ribose-phosphate pyrophosphokinase: prs (PSMK_26340).
* 2-Oxoglutarate <=> L-Glutamate. L-Glutamate + NADP+ + H2O <=> 2-Oxoglutarate + Ammonia + NADPH + H+ (R00248, EC 1.4.1.3). Catalysed by glutamate dehydrogenase (NAD(P)+): PSMK_12610.
* (Z)-But-2-ene-1,2,3-tricarboxylate <=> (2S,3R)-3-Hydroxybutane-1,2,3-tricarboxylate. (2S,3R)-3-Hydroxybutane-1,2,3-tricarboxylate <=> (Z)-But-2-ene-1,2,3-tricarboxylate + H2O (R04425, EC 4.2.1.99). Catalysed by aconitate hydratase A / 2-methylisocitrate dehydratase: acnA.
* Pyruvate => Acetyl-CoA. Pyruvate + CoA + NAD+ <=> Acetyl-CoA + CO2 + NADH + H+ (R00209, EC 1.2.1.104). Catalysed by pyruvate dehydrogenase E1 component subunit alpha: pdhA (PSMK_00290); pyruvate dehydrogenase E1 component subunit beta: pdhB (PSMK_00250); dihydrolipoyl dehydrogenase: lpd; pyruvate dehydrogenase E2 component (dihydrolipoyllysine-residue acetyltransferase): pdhC (PSMK_12640).
* 2-Oxoglutarate => Succinyl-CoA. 2-Oxoglutarate + CoA + NAD+ <=> Succinyl-CoA + CO2 + NADH + H+ (R08549, EC 1.2.1.105). Catalysed by 2-oxoglutarate dehydrogenase E1 component: sucA; dihydrolipoyl dehydrogenase: lpd; 2-oxoglutarate dehydrogenase E2 component (dihydrolipoamide succinyltransferase): sucB.
* alpha-D-Glucose 6-phosphate <=> beta-D-Fructose 6-phosphate (R02740, EC 5.3.1.9). Catalysed by glucose-6-phosphate isomerase: pgi.
* D-Gluconic acid => 6-Phospho-D-gluconate. ATP + D-Gluconic acid <=> ADP + 6-Phospho-D-gluconate (R01737, EC 2.7.1.12). Catalysed by gluconokinase: gntK (PSMK_23220).
* Formamide => Formate + Ammonia. Formamide + H2O <=> Formate + Ammonia (R00524, EC 3.5.1.49). Catalysed by formamidase: PSMK_27760.
* Links beta-D-Glucose and D-Glucono-1,5-lactone. beta-D-Glucose + NAD+ <=> D-Glucono-1,5-lactone + NADH + H+ (R01520, EC 1.1.1.47). Catalysed by glucose 1-dehydrogenase: gdh (PSMK_03410), gdh (PSMK_12480).
* D-Glucono-1,5-lactone => D-Gluconic acid. D-Glucono-1,5-lactone + H2O <=> D-Gluconic acid (R01519, EC 3.1.1.17). Catalysed by gluconolactonase: PSMK_30810.
* Links beta-D-Glucose and D-Glucono-1,5-lactone. beta-D-Glucose + NADP+ <=> D-Glucono-1,5-lactone + NADPH + H+ (R01521, EC 1.1.1.47). Catalysed by glucose 1-dehydrogenase: gdh.

Modules complete in this genome:
* Cysteine biosynthesis, serine => cysteine (M00021)
* Citrate cycle, first carbon oxidation, oxaloacetate => 2-oxoglutarate (M00010)
* Citrate cycle, second carbon oxidation, 2-oxoglutarate => oxaloacetate (M00011)
* Glycolysis, core module involving three-carbon compounds (M00002)
* Pentose phosphate pathway (Pentose phosphate cycle) (M00004)
* PRPP biosynthesis, ribose-5P => PRPP (M00005)
* Pentose phosphate pathway, oxidative phase, glucose-6P => ribulose-5P (M00006)
* Glycolysis (Embden-Meyerhof pathway), glucose => pyruvate (M00001)
* Pentose phosphate pathway, non-oxidative phase, fructose-6P => ribose-5P (M00007)
* Citrate cycle (TCA cycle, Krebs cycle) (M00009)
* Glycine cleavage system (M00621)
* CAM (Crassulacean acid metabolism), dark (M00168)
* Pyruvate oxidation, pyruvate => acetyl-CoA (M00307)
